One subsystem of AGORA2 Staphylococcus aureus subsp aureus 120, a genome-scale metabolic model of Staphylococcus aureus subsp aureus 120, version 2.01: 5 reactions and 3 genes.

reaction | equation | compartment | EC | gene rule | PMID
beta-fructofuranosidase | H2O + Sucrose 6-phosphate → D-Fructose + D-Glucose 6-phosphate | cytosol | 3.2.1.26 | - | -
Alpha-Glucosidase | H2O + Maltose → 2 D-glucose | cytosol | 3.2.1.20 | B703_RS0102815 | -
maltose-6-phosphate hydrolase | H2O + Maltose 6-phosphate → D-Glucose 6-phosphate + D-glucose | cytosol | 3.2.1.122 | - | -
maltose O-acetyltransferase | Acetyl-CoA + Maltose ⇌ Acetyl-maltose + CoA | cytosol | 2.3.1.79 | B703_RS0112900 | -
trehalose-6-phosphate hydrolase | H2O + alpha,alpha-Trehalose 6-phosphate → D-Glucose 6-phosphate + D-glucose | cytosol | 3.2.1.93 | B703_RS0113255 | -

Genes: B703_RS0102815, B703_RS0112900, B703_RS0113255

Subsystem: Starch and sucrose metabolism